Drug metabolism - cytochrome P450 in Lacticaseibacillus casei
Subsystem of Lactobacillus casei strain B900021 (Tjmoutinho/Lactobacillus), a genome-scale metabolic model of Lacticaseibacillus casei. It holds 3 reactions and 2 genes.
The model file names no subsystems; reactions are grouped by the subsystem or pathway that their identifiers have in BiGG, VMH, KEGG or MetaCyc, so a group may be only a fragment of its pathway.

- NAD + 4-Hydroxy-5-phenyltetrahydro-1,3-oxazin-2-one ⇌ NADH + H+ + 5-Phenyl-1,3-oxazinane-2,4-dione in the cytosol. 4-hydroxy-5-phenyltetrahydro-1,3-oxazin-2-one:NAD+ oxidoreductase (EC 1.1.1.1), encoded by 1582__SBML_DOTPSBML_DOT__peg_._2019 or 1582__SBML_DOTPSBML_DOT__peg_._663.
- NADH + H+ + Aldophosphamide ⇌ NAD + Alcophosphamide in the cytosol. alcophosphamide:NAD+ oxidoreductase (EC 1.1.1.1), encoded by 1582__SBML_DOTPSBML_DOT__peg_._2019 or 1582__SBML_DOTPSBML_DOT__peg_._663.
- NAD + 2-Phenyl-1,3-propanediol monocarbamate ⇌ NADH + H+ + 3-Carbamoyl-2-phenylpropionaldehyde in the cytosol. 2-phenyl-1,3-propanediol monocarbamate:NAD+ oxidoreductase (EC 1.1.1.1), encoded by 1582__SBML_DOTPSBML_DOT__peg_._2019 or 1582__SBML_DOTPSBML_DOT__peg_._663.

Genes: 1582__SBML_DOTPSBML_DOT__peg_._2019, 1582__SBML_DOTPSBML_DOT__peg_._663